A KEGG organism pathway
Organism: Rhodococcus sp. PBTS 1 (Prokaryotes > Bacteria > Actinomycetota > Rhodococcus) (part 1 of 2)
Projected from a reference pathway through KEGG orthologs, so not all of it need apply to this organism.

Reaction sequence 1
1) Cob(II)yrinate a,c diamide => Adenosyl cobyrinate a,c diamide. 2 ATP + 2 Cob(II)yrinate a,c diamide + [Reduced NADPH---hemoprotein reductase] <=> 2 Triphosphate + 2 Adenosyl cobyrinate a,c diamide + [Oxidized NADPH---hemoprotein reductase] (R12184, EC 2.5.1.17). Catalysed by cob(I)alamin adenosyltransferase: A3Q40_00820; cob(I)alamin adenosyltransferase: cobO (A3Q40_01401).
2) Adenosyl cobyrinate a,c diamide => Adenosyl cobyrinate hexaamide. Adenosyl cobyrinate a,c diamide + 4 L-Glutamine + 4 ATP + 4 H2O <=> Adenosyl cobyrinate hexaamide + 4 L-Glutamate + 4 Orthophosphate + 4 ADP (R05225, EC 6.3.5.10). Catalysed by adenosylcobyric acid synthase: cobQ_1 (A3Q40_01391).
3) Adenosyl cobyrinate hexaamide => Adenosyl cobinamide. ATP + Adenosyl cobyrinate hexaamide + (R)-1-Aminopropan-2-ol <=> ADP + Orthophosphate + Adenosyl cobinamide (R07302, EC 6.3.1.10). Catalysed by adenosylcobinamide-phosphate synthase: cobD (A3Q40_01123).
4) Adenosyl cobinamide => Adenosyl cobinamide phosphate. Adenosyl cobinamide + ATP <=> Adenosyl cobinamide phosphate + ADP (R05221, EC 2.7.1.156). Catalysed by adenosylcobinamide kinase / adenosylcobinamide-phosphate guanylyltransferase: cobU (A3Q40_01163). Alternatively: Adenosyl cobinamide + GTP <=> Adenosyl cobinamide phosphate + GDP (R06558, EC 2.7.1.156). Catalysed by adenosylcobinamide kinase / adenosylcobinamide-phosphate guanylyltransferase: cobU.
* Alternative to steps 3-4: Adenosyl cobyrinate hexaamide => Adenosyl cobinamide phosphate. Adenosyl cobyrinate hexaamide + D-1-Aminopropan-2-ol O-phosphate + ATP <=> Adenosyl cobinamide phosphate + ADP + Orthophosphate (R06529, EC 6.3.1.10). Catalysed by adenosylcobinamide-phosphate synthase: cobD.
5) Adenosyl cobinamide phosphate => Adenosine-GDP-cobinamide. Adenosyl cobinamide phosphate + GTP <=> Adenosine-GDP-cobinamide + Diphosphate (R05222, EC 2.7.7.62). Catalysed by adenosylcobinamide kinase / adenosylcobinamide-phosphate guanylyltransferase: cobU.
6) New starting compound: Dimethylbenzimidazole => N1-(5-Phospho-alpha-D-ribosyl)-5,6-dimethylbenzimidazole. Nicotinate D-ribonucleotide + Dimethylbenzimidazole <=> Nicotinate + N1-(5-Phospho-alpha-D-ribosyl)-5,6-dimethylbenzimidazole + H+ (R04148, EC 2.4.2.21). Catalysed by nicotinate-nucleotide--dimethylbenzimidazole phosphoribosyltransferase: cobT (A3Q40_01162).
7) N1-(5-Phospho-alpha-D-ribosyl)-5,6-dimethylbenzimidazole => alpha-Ribazole. N1-(5-Phospho-alpha-D-ribosyl)-5,6-dimethylbenzimidazole + H2O <=> alpha-Ribazole + Orthophosphate (R04594, EC 3.1.3.73). Catalysed by ribonuclease H / adenosylcobalamin/alpha-ribazole phosphatase: pspA_2 (A3Q40_01130).
8) Adenosine-GDP-cobinamide + alpha-Ribazole => Cobamide coenzyme. Cobamide coenzyme + GMP <=> Adenosine-GDP-cobinamide + alpha-Ribazole (R05223, EC 2.7.8.26). Catalysed by adenosylcobinamide-GDP ribazoletransferase: cobS (A3Q40_01161).

Reaction sequence 2
1) L-Glutamyl-tRNA(Glu) => (S)-4-Amino-5-oxopentanoate. L-Glutamyl-tRNA(Glu) + NADPH + H+ <=> (S)-4-Amino-5-oxopentanoate + tRNA(Glu) + NADP+ (R04109, EC 1.2.1.70). Catalysed by glutamyl-tRNA reductase: hemA (A3Q40_00261).
2) (S)-4-Amino-5-oxopentanoate => 5-Aminolevulinate. 5-Aminolevulinate <=> (S)-4-Amino-5-oxopentanoate (R02272, EC 5.4.3.8). Catalysed by glutamate-1-semialdehyde 2,1-aminomutase: kat (A3Q40_00163), hemL (A3Q40_00275).
3) 5-Aminolevulinate => Porphobilinogen. 2 5-Aminolevulinate <=> Porphobilinogen + 2 H2O (R00036, EC 4.2.1.24). Catalysed by porphobilinogen synthase: hemB (A3Q40_00265).
4) Porphobilinogen => Hydroxymethylbilane. 4 Porphobilinogen + H2O <=> Hydroxymethylbilane + 4 Ammonia (R00084, EC 2.5.1.61). Catalysed by hydroxymethylbilane synthase: hemC (A3Q40_00262).
5) Hydroxymethylbilane => Uroporphyrinogen III. Hydroxymethylbilane <=> Uroporphyrinogen III + H2O (R03165, EC 4.2.1.75). Catalysed by uroporphyrinogen-III synthase: A3Q40_01975; uroporphyrinogen III methyltransferase / synthase: nasF (A3Q40_00264).
6) Uroporphyrinogen III => Coproporphyrinogen III. Uroporphyrinogen III <=> Coproporphyrinogen III + 4 CO2 (R03197, EC 4.1.1.37). Catalysed by uroporphyrinogen decarboxylase: hemE (A3Q40_01538).
7) Coproporphyrinogen III => Coproporphyrin III. Coproporphyrinogen III + 3 Oxygen <=> Coproporphyrin III + 3 Hydrogen peroxide (R04178, EC 1.3.3.15). Catalysed by protoporphyrinogen/coproporphyrinogen III oxidase: hemY (A3Q40_01539).
8) Coproporphyrin III => Fe-coproporphyrin III. Fe-coproporphyrin III + 2 H+ <=> Coproporphyrin III + Fe2+ (R11329, EC 4.99.1.9). Catalysed by protoporphyrin/coproporphyrin ferrochelatase: hemH (A3Q40_01681).
9) Fe-coproporphyrin III => Heme. Fe-coproporphyrin III + 2 Hydrogen peroxide <=> Heme + 2 CO2 + 4 H2O (R11522, EC 1.3.98.5). Catalysed by hydrogen peroxide-dependent heme synthase: A3Q40_01541.

Reaction sequence 3
1) L-Glutamyl-tRNA(Glu) => (S)-4-Amino-5-oxopentanoate. Reaction R04109 (hemA), as in step 1 of reaction sequence 2.
2) (S)-4-Amino-5-oxopentanoate => 5-Aminolevulinate. Reaction R02272 (kat, hemL), as in step 2 of reaction sequence 2.
3) 5-Aminolevulinate => Porphobilinogen. Reaction R00036 (hemB), as in step 3 of reaction sequence 2.
4) Porphobilinogen => Hydroxymethylbilane. Reaction R00084 (hemC), as in step 4 of reaction sequence 2.
5) Hydroxymethylbilane => Uroporphyrinogen III. Reaction R03165 (A3Q40_01975, nasF), as in step 5 of reaction sequence 2.
6) Uroporphyrinogen III => Precorrin 2. 2 S-Adenosyl-L-methionine + Uroporphyrinogen III <=> 2 S-Adenosyl-L-homocysteine + Precorrin 2 (R03194, EC 2.1.1.107). Catalysed by uroporphyrin-III C-methyltransferase / precorrin-2 dehydrogenase / sirohydrochlorin ferrochelatase: cysG (A3Q40_01404); uroporphyrinogen III methyltransferase / synthase: nasF.
7) Precorrin 2 => Sirohydrochlorin. Precorrin 2 + NAD+ <=> Sirohydrochlorin + NADH + H+ (R03947, EC 1.3.1.76). Catalysed by uroporphyrin-III C-methyltransferase / precorrin-2 dehydrogenase / sirohydrochlorin ferrochelatase: cysG.
8) Sirohydrochlorin => Siroheme. Siroheme + 2 H+ <=> Fe2+ + Sirohydrochlorin (R02864, EC 4.99.1.4). Catalysed by uroporphyrin-III C-methyltransferase / precorrin-2 dehydrogenase / sirohydrochlorin ferrochelatase: cysG.

Reaction sequence 4 (genes listed for only part of it)
1) GTP => Formamidopyrimidine nucleoside triphosphate. GTP + H2O <=> Formamidopyrimidine nucleoside triphosphate (R00428, EC 3.5.4.16). Catalysed by GTP cyclohydrolase IA: folE (A3Q40_03265).
2) Formamidopyrimidine nucleoside triphosphate => 2,5-Diaminopyrimidine nucleoside triphosphate. Formamidopyrimidine nucleoside triphosphate + H2O <=> 2,5-Diaminopyrimidine nucleoside triphosphate + Formate (R05046, EC 3.5.4.16). Catalysed by GTP cyclohydrolase IA: folE.
3) 2,5-Diaminopyrimidine nucleoside triphosphate <=> 2,5-Diamino-6-(5'-triphosphoryl-3',4'-trihydroxy-2'-oxopentyl)-amino-4-oxopyrimidine (R05048, EC 3.5.4.16). Catalysed by GTP cyclohydrolase IA: folE.
4) 2,5-Diamino-6-(5'-triphosphoryl-3',4'-trihydroxy-2'-oxopentyl)-amino-4-oxopyrimidine => 7,8-Dihydroneopterin 3'-triphosphate. 7,8-Dihydroneopterin 3'-triphosphate + H2O <=> 2,5-Diamino-6-(5'-triphosphoryl-3',4'-trihydroxy-2'-oxopentyl)-amino-4-oxopyrimidine (R04639, EC 3.5.4.16). Catalysed by GTP cyclohydrolase IA: folE.
5) 7,8-Dihydroneopterin 3'-triphosphate => Dihydroneopterin phosphate. Reaction R04638. No gene is listed for this step.
6) Dihydroneopterin phosphate => 7,8-Dihydroneopterin. Reaction R04621. No gene is listed for this step.
* Alternative to steps 5-6: 7,8-Dihydroneopterin 3'-triphosphate => 7,8-Dihydroneopterin. 7,8-Dihydroneopterin 3'-triphosphate + 3 H2O <=> 7,8-Dihydroneopterin + 3 Orthophosphate (R04620, EC 3.1.3.1). Catalysed by alkaline phosphatase D: phoD (A3Q40_00354), pld (A3Q40_00529).
7) 7,8-Dihydroneopterin => 6-(Hydroxymethyl)-7,8-dihydropterin. 7,8-Dihydroneopterin <=> Glycolaldehyde + 6-(Hydroxymethyl)-7,8-dihydropterin (R03504, EC 4.1.2.25). Catalysed by 7,8-dihydroneopterin aldolase/epimerase/oxygenase: folB (A3Q40_03263).
8) 6-(Hydroxymethyl)-7,8-dihydropterin => 6-Hydroxymethyl-7,8-dihydropterin diphosphate. ATP + 6-(Hydroxymethyl)-7,8-dihydropterin <=> AMP + 6-Hydroxymethyl-7,8-dihydropterin diphosphate (R03503, EC 2.7.6.3). Catalysed by 2-amino-4-hydroxy-6-hydroxymethyldihydropteridine diphosphokinase: folK (A3Q40_03262).
9) From the product of step 7: 6-(Hydroxymethyl)-7,8-dihydropterin => Dihydropteroate. 6-(Hydroxymethyl)-7,8-dihydropterin + 4-Aminobenzoate <=> Dihydropteroate + H2O (R03066, EC 2.5.1.15). Catalysed by dihydropteroate synthase: folP2 (A3Q40_02312), folP1 (A3Q40_03264).
10) From the product of step 8: 6-Hydroxymethyl-7,8-dihydropterin diphosphate => Dihydropteroate. 6-Hydroxymethyl-7,8-dihydropterin diphosphate + 4-Aminobenzoate <=> Diphosphate + Dihydropteroate (R03067, EC 2.5.1.15). Catalysed by dihydropteroate synthase: folP2, folP1.
11) Dihydropteroate => Dihydrofolate. ATP + Dihydropteroate + L-Glutamate <=> ADP + Orthophosphate + Dihydrofolate (R02237, EC 6.3.2.12, 6.3.2.17). Catalysed by dihydrofolate synthase / folylpolyglutamate synthase: fgs (A3Q40_01007).
12) Dihydrofolate <=> Tetrahydrofolate. Tetrahydrofolate + NAD+ <=> Dihydrofolate + NADH + H+ (R00936, EC 1.5.1.3). Catalysed by dihydrofolate reductase: folA (A3Q40_02650). Alternatively: Tetrahydrofolate + NADP+ <=> Dihydrofolate + NADPH + H+ (R00939, EC 1.5.1.3). Catalysed by dihydrofolate reductase: folA.

Reaction sequence 5
1) UMP <=> UDP. ATP + UMP <=> ADP + UDP (R00158, EC 2.7.4.22). Catalysed by uridylate kinase: pyrH (A3Q40_01375).
2) UDP <=> UTP. ATP + UDP <=> ADP + UTP (R00156, EC 2.7.4.6). Catalysed by nucleoside-diphosphate kinase: ndkA (A3Q40_01009).
3) UTP => CTP. ATP + UTP + Ammonia <=> ADP + Orthophosphate + CTP (R00571, EC 6.3.4.2). Catalysed by CTP synthase: pyrG (A3Q40_01839). Alternatively: ATP + UTP + L-Glutamine + H2O <=> ADP + Orthophosphate + CTP + L-Glutamate (R00573, EC 6.3.4.2). Catalysed by CTP synthase: pyrG.
4) CTP <=> CDP. ATP + CDP <=> ADP + CTP (R00570, EC 2.7.4.6). Catalysed by nucleoside-diphosphate kinase: ndkA.

Reaction sequence 6
1) L-Aspartate => Iminoaspartate. L-Aspartate + Oxygen <=> Iminoaspartate + Hydrogen peroxide (R00481, EC 1.4.3.16). Catalysed by L-aspartate oxidase: nadB (A3Q40_01926).
2) Iminoaspartate => Quinolinate. Quinolinate + 2 H2O + Orthophosphate <=> Iminoaspartate + Glycerone phosphate (R04292, EC 2.5.1.72). Catalysed by quinolinate synthase: nadA (A3Q40_01927).
3) Quinolinate => Nicotinate D-ribonucleotide. Nicotinate D-ribonucleotide + Diphosphate + CO2 <=> Quinolinate + 5-Phospho-alpha-D-ribose 1-diphosphate (R03348, EC 2.4.2.19). Catalysed by nicotinate-nucleotide pyrophosphorylase (carboxylating): nadC (A3Q40_01925).
4) Nicotinate D-ribonucleotide => Deamino-NAD+. ATP + Nicotinate D-ribonucleotide <=> Diphosphate + Deamino-NAD+ (R03005, EC 2.7.7.18). Catalysed by nicotinate-nucleotide adenylyltransferase: nadD (A3Q40_01031).
5) Deamino-NAD+ => NAD+. ATP + Deamino-NAD+ + Ammonia <=> AMP + Diphosphate + NAD+ (R00189, EC 6.3.1.5). Catalysed by NAD+ synthase: nadE (A3Q40_02428).

Reaction sequence 7
1) Pantothenate => D-4'-Phosphopantothenate. ATP + Pantothenate <=> ADP + D-4'-Phosphopantothenate (R03018, EC 2.7.1.33). Catalysed by type I pantothenate kinase: coaA (A3Q40_02391); type III pantothenate kinase: coaX (A3Q40_03256).
2) D-4'-Phosphopantothenate => (R)-4'-Phosphopantothenoyl-L-cysteine. CTP + D-4'-Phosphopantothenate + L-Cysteine <=> CMP + Diphosphate + (R)-4'-Phosphopantothenoyl-L-cysteine (R04231, EC 6.3.2.5). Catalysed by phosphopantothenoylcysteine decarboxylase / phosphopantothenate---cysteine ligase: coaBC (A3Q40_01621).
3) (R)-4'-Phosphopantothenoyl-L-cysteine => Pantetheine 4'-phosphate. (R)-4'-Phosphopantothenoyl-L-cysteine <=> Pantetheine 4'-phosphate + CO2 (R03269, EC 4.1.1.36). Catalysed by phosphopantothenoylcysteine decarboxylase / phosphopantothenate---cysteine ligase: coaBC.
4) Pantetheine 4'-phosphate => Dephospho-CoA. ATP + Pantetheine 4'-phosphate <=> Diphosphate + Dephospho-CoA (R03035, EC 2.7.7.3). Catalysed by pantetheine-phosphate adenylyltransferase: coaD (A3Q40_01331).
5) Dephospho-CoA => CoA. ATP + Dephospho-CoA <=> ADP + CoA (R00130, EC 2.7.1.24). Catalysed by dephospho-CoA kinase: coaE_2 (A3Q40_01880).

Reaction sequence 8
1) Pimeloyl-[acyl-carrier protein] => 8-Amino-7-oxononanoate. Pimeloyl-[acyl-carrier protein] + L-Alanine <=> 8-Amino-7-oxononanoate + Acyl-carrier protein + CO2 (R10124, EC 2.3.1.47). Catalysed by 8-amino-7-oxononanoate synthase: bioF_1 (A3Q40_00333), bioF_2 (A3Q40_03709).
2) New starting compound: Pimeloyl-CoA => 8-Amino-7-oxononanoate. Pimeloyl-CoA + L-Alanine <=> 8-Amino-7-oxononanoate + CoA + CO2 (R03210, EC 2.3.1.47). Catalysed by 8-amino-7-oxononanoate synthase: bioF_1, bioF_2.
3) 8-Amino-7-oxononanoate => 7,8-Diaminononanoate. S-Adenosyl-L-methionine + 8-Amino-7-oxononanoate <=> S-Adenosyl-4-methylthio-2-oxobutanoate + 7,8-Diaminononanoate (R03231, EC 2.6.1.62). Catalysed by adenosylmethionine---8-amino-7-oxononanoate aminotransferase: bioA (A3Q40_03708).
4) 7,8-Diaminononanoate => Dethiobiotin. ATP + 7,8-Diaminononanoate + CO2 <=> ADP + Orthophosphate + Dethiobiotin (R03182, EC 6.3.3.3). Catalysed by dethiobiotin synthetase: bioD (A3Q40_03710).
5) Dethiobiotin => Biotin. Dethiobiotin + Sulfur donor + 2 S-Adenosyl-L-methionine + 2 e- + 2 H+ <=> Biotin + 2 L-Methionine + 2 5'-Deoxyadenosine (R01078, EC 2.8.1.6). Catalysed by biotin synthase: bioB (A3Q40_03711).

Reaction sequence 9
1) IMP => N6-(1,2-Dicarboxyethyl)-AMP. GTP + IMP + L-Aspartate <=> GDP + Orthophosphate + N6-(1,2-Dicarboxyethyl)-AMP (R01135, EC 6.3.4.4). Catalysed by adenylosuccinate synthase: purA (A3Q40_03187).
2) N6-(1,2-Dicarboxyethyl)-AMP => AMP. N6-(1,2-Dicarboxyethyl)-AMP <=> Fumarate + AMP (R01083, EC 4.3.2.2). Catalysed by adenylosuccinate lyase: purB (A3Q40_02845).
3) AMP => ADP. ATP + AMP <=> 2 ADP (R00127, EC 2.7.4.3). Catalysed by adenylate kinase: adk (A3Q40_00494).
4) ADP => ATP. ATP + NDP <=> ADP + Nucleoside triphosphate (R00331, EC 2.7.4.6). Catalysed by nucleoside-diphosphate kinase: ndkA.

Reaction sequence 10
1) Octanoyl-[acp] => [Lipoyl-carrier protein E2]-N6-octanoyl-L-lysine. Octanoyl-[acp] + Lipoyl-carrier protein E2 <=> [Lipoyl-carrier protein E2]-N6-octanoyl-L-lysine + Acyl-carrier protein (R12427, EC 2.3.1.181). Catalysed by lipoyl(octanoyl) transferase: lipB (A3Q40_01154).
2) [Lipoyl-carrier protein E2]-N6-octanoyl-L-lysine => Enzyme N6-(dihydrolipoyl)lysine. [Lipoyl-carrier protein E2]-N6-octanoyl-L-lysine + [Fe-S] cluster scaffold protein carrying a [4Fe-4S]2+ cluster + 2 S-Adenosyl-L-methionine + 2 Reduced [2Fe-2S] ferredoxin + 8 H+ <=> Enzyme N6-(dihydrolipoyl)lysine + [Fe-S] cluster scaffold protein + 2 Hydrogen sulfide + 4 Fe2+ + 2 L-Methionine + 2 5'-Deoxyadenosine + 2 Oxidized [2Fe-2S] ferredoxin (R12423, EC 2.8.1.8). Catalysed by lipoyl synthase: lipA_1 (A3Q40_01153).
3) From the substrate of step 1: Octanoyl-[acp] => [Glycine cleavage system H]-N6-octanoyl-L-lysine. Octanoyl-[acp] + Glycine cleavage system H <=> [Glycine cleavage system H]-N6-octanoyl-L-lysine + Acyl-carrier protein (R12428, EC 2.3.1.181). Catalysed by lipoyl(octanoyl) transferase: lipB.
4) [Glycine cleavage system H]-N6-octanoyl-L-lysine => Dihydrolipoylprotein. [Glycine cleavage system H]-N6-octanoyl-L-lysine + [Fe-S] cluster scaffold protein carrying a [4Fe-4S]2+ cluster + 2 S-Adenosyl-L-methionine + 2 Reduced [2Fe-2S] ferredoxin + 8 H+ <=> Dihydrolipoylprotein + [Fe-S] cluster scaffold protein + 2 Hydrogen sulfide + 4 Fe2+ + 2 L-Methionine + 2 5'-Deoxyadenosine + 2 Oxidized [2Fe-2S] ferredoxin (R12424, EC 2.8.1.8). Catalysed by lipoyl synthase: lipA_1.

Reaction sequence 11
1) Uroporphyrinogen III => Precorrin 2. Reaction R03194 (cysG, nasF), as in step 6 of reaction sequence 3.
2) Precorrin 2 => Precorrin 3A. S-Adenosyl-L-methionine + Precorrin 2 <=> S-Adenosyl-L-homocysteine + Precorrin 3A + H+ (R03948, EC 2.1.1.130). Catalysed by precorrin-2 C20-methyltransferase / precorrin-3B C17-methyltransferase: cobIJ (A3Q40_01743).
3) Precorrin 3A => Precorrin 3B. Precorrin 3A + Oxygen + NADH + H+ <=> Precorrin 3B + NAD+ + H2O (R05217, EC 1.14.13.83). Catalysed by precorrin-3B synthase: A3Q40_01746.
4) Precorrin 3B => Precorrin 4. S-Adenosyl-L-methionine + Precorrin 3B <=> S-Adenosyl-L-homocysteine + Precorrin 4 (R05180, EC 2.1.1.131). Catalysed by precorrin-2 C20-methyltransferase / precorrin-3B C17-methyltransferase: cobIJ.
5) Precorrin 4 => Precorrin 5. S-Adenosyl-L-methionine + Precorrin 4 <=> S-Adenosyl-L-homocysteine + Precorrin 5 (R05181, EC 2.1.1.133). Catalysed by precorrin-4/cobalt-precorrin-4 C11-methyltransferase: cobM (A3Q40_01741).
6) Precorrin 5 => Precorrin 6X. Precorrin 6X + Acetate + S-Adenosyl-L-homocysteine <=> Precorrin 5 + S-Adenosyl-L-methionine + H2O (R05219, EC 2.1.1.152). Catalysed by precorrin-6A synthase: A3Q40_02648.
7) Precorrin 6X => Precorrin 6Y. Precorrin 6Y + NADP+ <=> Precorrin 6X + NADPH + H+ (R05150, EC 1.3.1.54). Catalysed by precorrin-6A/cobalt-precorrin-6A reductase: cobK (A3Q40_01742).
8) Precorrin 6Y => Precorrin 8X. 2 S-Adenosyl-L-methionine + Precorrin 6Y <=> 2 S-Adenosyl-L-homocysteine + Precorrin 8X + CO2 (R05149, EC 2.1.1.132). Catalysed by precorrin-6B C5,15-methyltransferase / cobalt-precorrin-6B C5,C15-methyltransferase: cobL (A3Q40_01740).
9) Precorrin 8X <=> Hydrogenobyrinate (R05177, EC 5.4.99.61). Catalysed by precorrin-8X/cobalt-precorrin-8 methylmutase: cobH (A3Q40_01744).
10) Hydrogenobyrinate => Hydrogenobyrinate a,c diamide. Hydrogenobyrinate + 2 L-Glutamine + 2 ATP + 2 H2O <=> Hydrogenobyrinate a,c diamide + 2 Orthophosphate + 2 L-Glutamate + 2 ADP (R05224, EC 6.3.5.9). Catalysed by cobyrinic acid a,c-diamide synthase: cobB_3 (A3Q40_01402).
11) Hydrogenobyrinate a,c diamide => Cob(II)yrinate a,c diamide. Hydrogenobyrinate a,c diamide + Cobalt ion + ATP + H2O <=> Cob(II)yrinate a,c diamide + Orthophosphate + ADP + H+ (R05227, EC 6.6.1.2). Catalysed by cobaltochelatase CobN: cobN (A3Q40_01747).

Reaction sequence 12 (genes listed for only part of it)
1) L-Glutamate => L-Glutamyl-tRNA(Glu). tRNA(Glu) + L-Glutamate + ATP <=> L-Glutamyl-tRNA(Glu) + Diphosphate + AMP (R05578, EC 6.1.1.17). Catalysed by glutamyl-tRNA synthetase: gltX (A3Q40_01309), gluQ (A3Q40_03559).
2) L-Glutamyl-tRNA(Glu) => (S)-4-Amino-5-oxopentanoate. Reaction R04109 (hemA), as in step 1 of reaction sequence 2.
3) (S)-4-Amino-5-oxopentanoate => 5-Aminolevulinate. Reaction R02272 (kat, hemL), as in step 2 of reaction sequence 2.
4) 5-Aminolevulinate => Porphobilinogen. Reaction R00036 (hemB), as in step 3 of reaction sequence 2.
5) Porphobilinogen => Hydroxymethylbilane. Reaction R00084 (hemC), as in step 4 of reaction sequence 2.
6) Hydroxymethylbilane => Uroporphyrinogen III. Reaction R03165 (A3Q40_01975, nasF), as in step 5 of reaction sequence 2.
7) Uroporphyrinogen III => Coproporphyrinogen III. Reaction R03197 (hemE), as in step 6 of reaction sequence 2.
8) Coproporphyrinogen III => Protoporphyrinogen IX. Reaction R03220 or R06895. No gene is listed for this step.
9) Protoporphyrinogen IX => Protoporphyrin. Protoporphyrinogen IX + 3 Oxygen <=> Protoporphyrin + 3 Hydrogen peroxide (R03222, EC 1.3.3.4). Catalysed by protoporphyrinogen/coproporphyrinogen III oxidase: hemY.
10) Protoporphyrin => Heme. Protoporphyrin + Fe2+ <=> Heme + 2 H+ (R00310, EC 4.98.1.1). Catalysed by protoporphyrin/coproporphyrin ferrochelatase: hemH.

Reaction sequence 13 (genes listed for only part of it)
1) GTP => 2,5-Diamino-6-(5-phospho-D-ribosylamino)pyrimidin-4(3H)-one. GTP + 4 H2O <=> Formate + 2,5-Diamino-6-(5-phospho-D-ribosylamino)pyrimidin-4(3H)-one + 2 Orthophosphate (R00425, EC 3.5.4.25). Catalysed by 3,4-dihydroxy 2-butanone 4-phosphate synthase / GTP cyclohydrolase II: ribBA (A3Q40_01630).
2) 2,5-Diamino-6-(5-phospho-D-ribosylamino)pyrimidin-4(3H)-one => 5-Amino-6-(5'-phosphoribosylamino)uracil. 2,5-Diamino-6-(5-phospho-D-ribosylamino)pyrimidin-4(3H)-one + H2O <=> 5-Amino-6-(5'-phosphoribosylamino)uracil + Ammonia (R03459, EC 3.5.4.26). Catalysed by diaminohydroxyphosphoribosylaminopyrimidine deaminase / 5-amino-6-(5-phosphoribosylamino)uracil reductase: ribD (A3Q40_01628).
3) 5-Amino-6-(5'-phosphoribosylamino)uracil => 5-Amino-6-(5'-phospho-D-ribitylamino)uracil. 5-Amino-6-(5'-phospho-D-ribitylamino)uracil + NADP+ <=> 5-Amino-6-(5'-phosphoribosylamino)uracil + NADPH + H+ (R03458, EC 1.1.1.193). Catalysed by diaminohydroxyphosphoribosylaminopyrimidine deaminase / 5-amino-6-(5-phosphoribosylamino)uracil reductase: ribD.
4) 5-Amino-6-(5'-phospho-D-ribitylamino)uracil => 5-Amino-6-(1-D-ribitylamino)uracil. Reaction R07280. No gene is listed for this step.
5) New starting compound: D-Ribulose 5-phosphate => L-3,4-Dihydroxybutan-2-one 4-phosphate. D-Ribulose 5-phosphate <=> L-3,4-Dihydroxybutan-2-one 4-phosphate + Formate (R07281, EC 4.1.99.12). Catalysed by 3,4-dihydroxy 2-butanone 4-phosphate synthase / GTP cyclohydrolase II: ribBA.
6) 5-Amino-6-(1-D-ribitylamino)uracil + L-3,4-Dihydroxybutan-2-one 4-phosphate => 6,7-Dimethyl-8-(D-ribityl)lumazine. 5-Amino-6-(1-D-ribitylamino)uracil + L-3,4-Dihydroxybutan-2-one 4-phosphate <=> 6,7-Dimethyl-8-(D-ribityl)lumazine + 2 H2O + Orthophosphate (R04457, EC 2.5.1.78). Catalysed by 6,7-dimethyl-8-ribityllumazine synthase: ribH (A3Q40_01631).
7) 6,7-Dimethyl-8-(D-ribityl)lumazine => Riboflavin. 2 6,7-Dimethyl-8-(D-ribityl)lumazine <=> Riboflavin + 5-Amino-6-(1-D-ribitylamino)uracil (R00066, EC 2.5.1.9). Catalysed by riboflavin synthase: ribE (A3Q40_01629).

The pathway described above: Biosynthesis of cofactors - Rhodococcus sp. PBTS 1
KEGG pathway rhu01240
Class: Pathway map
